Pathway: Streptomycin biosynthesis - Coxiella burnetii RSA 493
KEGG pathway cbu00521
Organism: Coxiella burnetii RSA 493 (Prokaryotes > Bacteria > other Gammaproteobacteria > Coxiella)
The steps and any description are KEGG's general ones. This genome's genes are matched to them by orthology.
Class: Metabolism > Biosynthesis of other secondary metabolites

Streptomycin is an aminocyclitol-aminoglycoside antibiotic produced by Streptomyces griseus. Streptomycin consists of aminocyclitol (streptidine), 6-deoxyhexose (streptose), and N-methyl-L-glucosamine moieties, which are formed by independent biosynthetic pathways. All of the moieties are derived from D-glucose. The streptidine moiety is synthesized via myo-inositol, which is then oxidized at C-1 and transaminated to give scyllo-inosamine. After phosphorylation, the compound is transamidinated by arginine. The same procedure is repeated at the C-3 position. The streptose moiety is made from D-glucose via a dTDP-glucose pathway. The exact biosynthetic route for the N-methyl-L-glucosamine moiety is unknown, though the biosynthetic gene cluster have been proposed.

## Reactions
  D-Glucose 1-phosphate => dTDP-glucose. dTTP + D-Glucose 1-phosphate <=> Diphosphate + dTDP-glucose (R02328, EC 2.7.7.24). Catalysed by glucose-1-phosphate thymidylyltransferase: rmlA (CBU_1834).
  dTDP-4-oxo-6-deoxy-D-glucose <=> dTDP-4-dehydro-beta-L-rhamnose (R06514, EC 5.1.3.13). Catalysed by dTDP-4-dehydrorhamnose 3,5-epimerase: rfbC (CBU_1838).
  D-Glucose 1-phosphate <=> D-Glucose 6-phosphate (R08639, EC 5.4.2.2). Catalysed by phosphomannomutase / phosphoglucomutase: CBU_0294.
  1D-myo-Inositol 3-phosphate => myo-Inositol. 1D-myo-Inositol 3-phosphate + H2O <=> myo-Inositol + Orthophosphate (R01187, EC 3.1.3.25). Catalysed by myo-inositol-1(or 4)-monophosphatase: suhB (CBU_1133).

## Compounds on the reference map, across all species
D-Glucose; D-Glucose 6-phosphate; D-Glucose 1-phosphate; myo-Inositol; Streptomycin; dTDP-4-dehydro-beta-L-rhamnose; 2,4,6/3,5-Pentahydroxycyclohexanone; dTDP-glucose; Streptidine 6-phosphate; Streptomycin 6-phosphate; 1-Amino-1-deoxy-scyllo-inositol; Dihydrostreptomycin 6-phosphate; 1-Amino-1-deoxy-scyllo-inositol 4-phosphate; 1-Guanidino-1-deoxy-scyllo-inositol 4-phosphate; 1D-1-Guanidino-3-amino-1,3-dideoxy-scyllo-inositol; dTDP-L-rhamnose; dTDP-L-dihydrostreptose; 1D-myo-Inositol 3-phosphate; 1-Guanidino-1-deoxy-scyllo-inositol; 1D-1-Guanidino-1-deoxy-3-dehydro-scyllo-inositol; O-(1->4)-alpha-L-Dihydrostreptosyl-streptidine 6-phosphate; NDP-N-methyl-L-glucosamine; N1-Amidinostreptamine 6-phosphate; dTDP-4-oxo-6-deoxy-D-glucose

## Drugs
  Streptomycin (INN)

## Related pathways
  Polyketide sugar unit biosynthesis
